Shigella_dysenteriae_M131649_SEED_model (yw595/SEED), a genome-scale metabolic model of Shigella dysenteriae M131649: subsystems with one or two reactions

Acetyl-CoA fermentation to Butyrate
1. (S)-3-Hydroxybutanoyl-CoA:NAD+ oxidoreductase (rxn01451), EC 1.1.1.35
   NAD + (S)-3-Hydroxybutyryl-CoA <-> NADH + H+ + Acetoacetyl-CoA  (cytosol)
   Genes: (peg.4086) or (peg.448)
2. (S)-3-Hydroxybutanoyl-CoA 3-epimerase (rxn02345), EC 5.1.2.3
   (S)-3-Hydroxybutyryl-CoA <-> (R)-3-Hydroxybutanoyl-CoA  (cytosol)
   Genes: (peg.4086) or (peg.448)

CMP-N-acetylneuraminate Biosynthesis
1. UDP-N-acetyl-D-glucosamine 2-epimerase (rxn00292), EC 5.1.3.14
   H2O + UDP-N-acetylglucosamine <-> UDP + N-Acetyl-D-mannosamine  (cytosol)
   Genes: peg.2114
2. ATP:N-acyl-D-mannosamine 6-phosphotransferase (rxn01951), EC 2.7.1.60
   ATP + N-Acetyl-D-mannosamine <-> ADP + N-Acetylmannosamine 6-phosphate  (cytosol)
   Genes: peg.1103

Pyruvate metabolism II: acetyl-CoA, acetogenesis from pyruvate
1. 2-(alpha-Hydroxyethyl)thiamine diphosphate:lipoamide (rxn02342), EC 1.2.4.1
   Lipoamide + 2-Hydroxyethyl-ThPP <-> TPP + S-Acetyldihydrolipoamide  (cytosol)
   Genes: peg.161
2. acetyl-CoA:enzyme N6-(dihydrolipoyl)lysine S-acetyltransferase (rxn01871), EC 2.3.1.12
   Acetyl-CoA + Dihydrolipoamide <-> CoA + S-Acetyldihydrolipoamide  (cytosol)
   Genes: peg.162

Dihydroxyacetone kinases
1. Phosphoenolpyruvate:glycerone phosphotransferase (rxn00745), EC 2.7.1.121
   Phosphoenolpyruvate + Glycerone <-> Pyruvate + Glycerone-phosphate  (cytosol)
   Genes: (peg.4414 and peg.4194 and peg.4195 and peg.390) or (peg.4415 and peg.4194 and peg.4195 and peg.390) or (peg.4416 and peg.4194 and peg.4195 and peg.390)

Methicillin resistance in Staphylococci
1. UDP-N-acetylmuramoyl-L-alanyl-D-glutamate:meso-2,6- (rxn02011), EC 6.3.2.13
   ATP + meso-2,6-Diaminopimelate + UDP-N-acetylmuramoyl-L-alanyl-D-glutamate -> ADP + Phosphate + H+ + UDP-N-acetylmuramoyl-L-alanyl-D-gamma-glutamyl-meso-2-6-diaminopimelate  (cytosol)
   Genes: peg.2023

Inositol catabolism
1. 1D-myo-Inositol 3-phosphate phosphahydrolase (rxn00883), EC 3.1.3.25
   H2O + Inositol 3-phosphate -> Phosphate + H+ + L-Inositol  (cytosol)
   Genes: (peg.3751) or (peg.5163)
2. myo-Inositol 4-phosphate phosphahydrolase (rxn00882), EC 3.1.3.25
   H2O + Inositol 4-phosphate -> Phosphate + H+ + L-Inositol  (cytosol)
   Genes: (peg.3751) or (peg.5163)

Siderophore enterobactin biosynthesis and ferric enterbactin transport
1. Chorismate hydroxymutase (rxn01258), EC 5.4.4.2
   Chorismate <-> Isochorismate  (cytosol)
   Genes: (peg.5056) or (peg.529)
2. 2,3-dihydro-2,3-dihydroxybenzoate:NAD+ oxidoreductase (rxn01094), EC 1.3.1.28
   NAD + 2,3-Dihydroxy-2,3-dihydrobenzoate <-> NADH + H+ + 2,3-Dihydroxybenzoate  (cytosol)
   Genes: peg.5053

Lysine degradation
1. L-Lysine carboxy-lyase (rxn00322), EC 4.1.1.18
   L-Lysine + H+ -> CO2 + Cadaverine  (cytosol)
   Genes: (peg.1543) or (peg.1651) or (peg.1654) or (peg.1655) or (peg.2310) or (peg.2311) or (peg.3599) or (peg.6116)

Valine degradation
1. (S)-3-Hydroxyisobutyryl-CoA hydro-lyase (rxn02949), EC 4.2.1.17
   H2O + Methacrylyl-CoA <-> (S)-3-Hydroxyisobutyryl-CoA  (cytosol)
   Genes: (peg.4086) or (peg.448)
2. 3-Hydroxy-2-methylpropanoate:NAD+ oxidoreductase (rxn01480), EC 1.1.1.31
   NAD + 3-Hydroxyisobutyrate <-> NADH + H+ + 3-Oxo-2-methylpropanoate  (cytosol)
   Genes: (peg.4086) or (peg.448)

Fructose utilization
1. ATP:D-fructose-1-phosphate 6-phosphotransferase (rxn01492), EC 2.7.1.56
   ATP + D-fructose-1-phosphate <-> ADP + D-fructose-1,6-bisphosphate  (cytosol)
   Genes: peg.3655

D-gluconate and ketogluconates metabolism
1. D-gluconate:NADP+ oxidoreductase (rxn01277), EC 1.1.1.215
   NADP + GLCN <-> NADPH + H+ + 2-Dehydro-D-gluconate  (cytosol)
   Genes: (peg.1027) or (peg.3846)
2. ATP:D-Gluconate 6-phosphotransferase (rxn01275), EC 2.7.1.12
   ATP + GLCN <-> ADP + 6-Phospho-D-gluconate  (cytosol)
   Genes: peg.2820

L-Arabinose utilization
1. L-Arabinose ketol-isomerase (rxn01292), EC 5.3.1.4
   L-Arabinose <-> L-Ribulose  (cytosol)
   Genes: peg.1775
2. ATP:L-ribulose 5-phosphotransferase (rxn01763), EC 2.7.1.16
   ATP + L-Ribulose <-> ADP + L-ribulose-5-phosphate  (cytosol)
   Genes: peg.1776

Di-Inositol-Phosphate biosynthesis
1. myo-Inositol 1-phosphate phosphahydrolase (rxn00881), EC 3.1.3.25
   H2O + Inositol 1-phosphate -> Phosphate + H+ + L-Inositol  (cytosol)
   Genes: (peg.3751) or (peg.5163)

Protection from Reactive Oxygen Species
1. Superoxide:superoxide oxidoreductase (rxn00206), EC 1.15.1.1
   2 O2- -> O2 + H2O2  (cytosol)
   Genes: (peg.3886) or (peg.3984) or (peg.3875)
2. hydrogen-peroxide:hydrogen-peroxide oxidoreductase (rxn00006), EC 1.11.1.21, 1.11.1.6
   2 H2O2 -> 2 H2O + O2  (cytosol)
   Genes: peg.396

Leucine Degradation and HMG-CoA Metabolism
1. L-Leucine:2-oxoglutarate aminotransferase (rxn00806), EC 2.6.1.6
   2-Oxoglutarate + L-Leucine <-> L-Glutamate + 4MOP  (cytosol)
   Genes: peg.2099

Trehalose Biosynthesis
1. UDPglucose:D-glucose-6-phosphate 1-alpha-D-glucosyltransferase (rxn00605), EC 2.4.1.15
   UDP-glucose + D-glucose-6-phosphate <-> UDP + Trehalose 6-phosphate  (cytosol)
   Genes: peg.1865
2. Trehalose-6-phosphate phosphohydrolase (rxn02004), EC 3.1.3.12
   H2O + Trehalose 6-phosphate -> Phosphate + H+ + TRHL  (cytosol)
   Genes: (peg.1860) or (peg.1864)

D-Sorbitol(D-Glucitol) and L-Sorbose Utilization
1. rxn02313, EC 1.1.1.-
   NADPH + H+ + L-Sorbose 1P <-> NADP + Sorbitol 6-phosphate  (cytosol)
   Genes: peg.1053

Chitin and N-acetylglucosamine utilization
1. N-Acetyl-D-glucosamine-6-phosphate amidohydrolase (rxn01484), EC 3.5.1.25
   H2O + N-Acetyl-D-glucosamine 6-phosphate <-> Acetate + D-Glucosamine phosphate  (cytosol)
   Genes: peg.4238

Threonine anaerobic catabolism gene cluster
1. Acetyl-CoA:formate C-acetyltransferase (rxn04794), EC 2.3.1.54
   CoA + 2-Oxobutyrate <-> Formate + Propionyl-CoA  (cytosol)
   Genes: (peg.2164) or (peg.2512) or (peg.387) or (peg.936)
2. ATP:acetate phosphotransferase (rxn00985), EC 2.7.2.1
   ATP + H+ + Propionate <-> ADP + Propionyl phosphate  (cytosol)
   Genes: (peg.2511) or (peg.499)

Hexitol degradation
1. D-sorbitol-6-phosphate:NAD 2-oxidoreductase (rxn03886), EC 1.1.1.140
   NAD + Sorbitol 6-phosphate <-> NADH + H+ + D-fructose-6-phosphate  (cytosol)
   Genes: peg.3768
2. ATP:D-fructose-6-phosphate 1-phosphotransferase (rxn00545), EC 2.7.1.11
   ATP + D-fructose-6-phosphate <-> ADP + D-fructose-1,6-bisphosphate  (cytosol)
   Genes: (peg.3977) or (peg.5281)

Calvin-Benson cycle
1. Sedoheptulose 1,7-bisphosphate D-glyceraldehyde-3-phosphate-lyase (rxn01334), EC 4.1.2.13
   Sedoheptulose 1,7-bisphosphate <-> Glycerone-phosphate + D-Erythrose4-phosphate  (cytosol)
   Genes: (peg.3396) or (peg.3966)

Glyoxylate bypass
1. 4-Hydroxy-2-oxoglutarate glyoxylate-lyase (rxn00328), EC 4.1.3.16
   4-Hydroxy-2-oxoglutarate <-> Pyruvate + Glyoxalate  (cytosol)
   Genes: peg.105
2. L-Malate glyoxylate-lyase (CoA-acetylating) (rxn00330), EC 4.1.3.2
   H2O + Acetyl-CoA + Glyoxalate -> CoA + H+ + L-Malate  (cytosol)
   Genes: (peg.1956) or (peg.1957) or (peg.1958)

Pyruvate:ferredoxin oxidoreductase
1. rxn05938, EC 1.2.7.1
   CO2 + Acetyl-CoA + H+ + Reducedferredoxin <-> CoA + Pyruvate + Oxidizedferredoxin  (cytosol)
   Genes: peg.2252

Lipid A-Ara4N pathway ( Polymyxin resistance )
1. UDPglucose:NAD+ oxidoreductase (rxn00211), EC 1.1.1.22
   H2O + 2 NAD + UDP-glucose <-> 2 NADH + 3 H+ + UDPglucuronate  (cytosol)
   Genes: peg.3058

Respiratory dehydrogenases 1
1. (S)-Lactate:ferricytochrome-c 2-oxidoreductase (rxn00145), EC 1.1.2.3
   2 Cytochrome c3+ + L-Lactate <-> Pyruvate + 2 H+ + 2 Cytochrome c2+  (cytosol)
   Genes: peg.5567
2. (R)-Lactate:ferricytochrome-c 2-oxidoreductase (rxn00146), EC 1.1.2.4
   2 Cytochrome c3+ + D-Lactate <-> Pyruvate + 2 H+ + 2 Cytochrome c2+  (cytosol)
   Genes: peg.2479

Glu-tRNA(Gln) transamidation
1. L-Glutamate:tRNA(Glu) ligase (AMP-forming) (rxn06937), EC 6.1.1.24
   ATP + L-Glutamate + H+ + tRNA-Glu -> PPi + AMP + L-Glutamyl-tRNA-Glu  (cytosol)
   Genes: peg.4782

Chorismate Synthesis
1. Chorismate pyruvatemutase (rxn01256), EC 5.4.99.5
   Chorismate -> Prephenate  (cytosol)
   Genes: (peg.4844) or (peg.4845)

Pyruvate Alanine Serine Interconversions
1. D-serine ammonia-lyase (rxn00166), EC 4.3.1.18
   D-Serine -> NH3 + Pyruvate  (cytosol)
   Genes: peg.429
2. L-serine ammonia-lyase (rxn00165), EC 4.3.1.15
   L-Serine -> NH3 + Pyruvate  (cytosol)
   Genes: (peg.4460) or (peg.57) or (peg.4336)

tRNA modification Archaea Henri
1. GTP 7,8-8,9-dihydrolase (rxn00299), EC 3.5.4.16
   H2O + GTP -> Formate + H+ + 7,8-Dihydroneopterin 3'-triphosphate  (cytosol)
   Genes: peg.2656

Propionyl-CoA to Succinyl-CoA Module
1. (R)-2-Methyl-3-oxopropanoyl-CoA CoA-carbonylmutase (rxn00602), EC 5.4.99.2
   L-methylmalonyl-CoA <-> Succinyl-CoA  (cytosol)
   Genes: (peg.3388) or (peg.4462)

Teichoic and lipoteichoic acids biosynthesis
1. Undecaprenyl-diphosphate phosphohydrolase (rxn03901), EC 3.6.1.27
   H2O + Bactoprenyl diphosphate -> Phosphate + H+ + Undecaprenylphosphate  (cytosol)
   Genes: peg.4267

D-ribose utilization
1. ATP:D-ribose 5-phosphotransferase (rxn00772), EC 2.7.1.15
   ATP + D-Ribose <-> ADP + ribose-5-phosphate  (cytosol)
   Genes: (peg.1494) or (peg.4627)
2. D-Ribose-5-phosphate ketol-isomerase (rxn00777), EC 5.3.1.6
   ribose-5-phosphate <-> D-Ribulose5-phosphate  (cytosol)
   Genes: peg.3381

Carotenoids
1. Dimethylallyl-diphosphate:isopentenyl-diphosphate (rxn01213), EC 2.5.1.10
   Isopentenyldiphosphate + DMAPP -> PPi + Geranyldiphosphate  (cytosol)
   Genes: peg.5493
2. Geranyl-diphosphate:isopentenyl-diphosphate geranyltrans-transferase (rxn01466), EC 2.5.1.10
   Isopentenyldiphosphate + Geranyldiphosphate -> PPi + Farnesyldiphosphate  (cytosol)
   Genes: peg.5493

Fermentations: Lactate
1. (R)-Lactate:NAD+ oxidoreductase (rxn00500), EC 1.1.1.28
   NAD + D-Lactate <-> NADH + Pyruvate + H+  (cytosol)
   Genes: peg.2248

Nudix proteins (nucleoside triphosphate hydrolases)
1. dUTP nucleotidohydrolase (rxn01519), EC 3.6.1.23
   H2O + dUTP -> PPi + dUMP  (cytosol)
   Genes: (peg.3622) or (peg.75)

One-carbon metabolism by tetrahydropterines
1. 10-Formyltetrahydrofolate amidohydrolase (rxn00691), EC 3.5.1.10
   H2O + 10-Formyltetrahydrofolate -> Formate + H+ + Tetrahydrofolate  (cytosol)
   Genes: peg.1624
2. 5-Formyltetrahydrofolate cyclo-ligase (ADP-forming) (rxn01653), EC 6.3.3.2
   ATP + 5-Formyltetrahydrofolate -> ADP + Phosphate + 5-10-Methenyltetrahydrofolate  (cytosol)
   Genes: peg.3379

Mannose Metabolism
1. D-Mannose-6-phosphate ketol-isomerase (rxn00559), EC 5.3.1.8
   D-mannose-6-phosphate <-> D-fructose-6-phosphate  (cytosol)
   Genes: peg.5525

N-linked Glycosylation in Bacteria
1. UDPglucose 4-epimerase (rxn00214), EC 5.1.3.2
   UDP-glucose <-> UDP-galactose  (cytosol)
   Genes: peg.3570

Entner-Doudoroff Pathway
1. D-Glucose-1-phosphate phosphohydrolase (rxn00221), EC 3.1.3.10
   H2O + Glucose-1-phosphate -> Phosphate + D-Glucose + H+  (cytosol)
   Genes: peg.996

Fructooligosaccharides(FOS) and Raffinose Utilization
1. alpha-D-Glucoside glucohydrolase (rxn00817), EC 3.2.1.22
   H2O + Melibiose <-> D-Glucose + Galactose  (cytosol)
   Genes: peg.3249

Phenylalanine synthesis
1. Prephenate hydro-lyase (decarboxylating) (rxn01000), EC 4.2.1.91
   H+ + Prephenate -> H2O + CO2 + Phenylpyruvate  (cytosol)
   Genes: peg.4844

Glycerolipid and Glycerophospholipid Metabolism in Bacteria
1. ATP:(R)-glycerate 3-phosphotransferase (rxn01102), EC 2.7.1.31
   ATP + Glycerate <-> ADP + 3-Phosphoglycerate  (cytosol)
   Genes: peg.1949
2. Glycerol:NAD+ oxidoreductase (rxn00763), EC 1.1.1.2
   NAD + Glycerol <-> NADH + H+ + D-Glyceraldehyde  (cytosol)
   Genes: (peg.1136) or (peg.2607) or (peg.2955) or (peg.5352)

Glutathione synthesis
1. L-Glutamate:L-cysteine gamma-ligase (ADP-forming) (rxn00646), EC 6.3.2.2
   ATP + L-Glutamate + L-Cysteine -> ADP + Phosphate + H+ + gamma-Glutamylcysteine  (cytosol)
   Genes: peg.4306
2. gamma-L-Glutamyl-L-cysteine:glycine ligase (ADP-forming) (rxn00351), EC 6.3.2.3
   ATP + Glycine + gamma-Glutamylcysteine -> ADP + Phosphate + GSH + H+  (cytosol)
   Genes: peg.3431

Trehalose Uptake and Utilization
1. alpha,alpha-Trehalose glucohydrolase (rxn00007), EC 3.2.1.28
   H2O + TRHL <-> 2 D-Glucose  (cytosol)
   Genes: peg.4418
2. alpha,alpha-Trehalose-6-phosphate phosphoglucohydrolase (rxn00606), EC 3.2.1.93
   H2O + Trehalose 6-phosphate <-> D-Glucose + D-glucose-6-phosphate  (cytosol)
   Genes: peg.1315

Choline and Betaine Uptake and Betaine Biosynthesis
1. Choline sulfate sulfohydrolase (rxn00756), EC 3.1.6.6
   H2O + Choline sulfate -> Sulfate + H+ + Choline  (cytosol)
   Genes: peg.2661

Serine-glyoxylate cycle
1. 5,10-Methenyltetrahydrofolate 5-hydrolase(decyclizing) (rxn01211), EC 6.3.4.3
   H2O + 5-10-Methenyltetrahydrofolate <-> H+ + 10-Formyltetrahydrofolate  (cytosol)
   Genes: peg.4602

Propanediol utilization
1. acetyl-CoA:phosphate acetyltransferase (rxn00670), EC 2.3.1.8
   Phosphate + H+ + Propionyl-CoA <-> CoA + Propionyl phosphate  (cytosol)
   Genes: peg.498

Formate dehydrogenase
1. Formate:NAD+ oxidoreductase (rxn00371), EC 1.2.1.2
   NAD + Formate -> NADH + CO2  (cytosol)
   Genes: (peg.1553) or (peg.3995) or (peg.3998) or (peg.3999) or (peg.5346) or (peg.5348) or (peg.5350) or (peg.6285) or (peg.6286)

Ethanolamine utilization
1. Ethanolamine ammonia-lyase (rxn00539), EC 4.3.1.7
   Aminoethanol -> NH3 + Acetaldehyde  (cytosol)
   Genes: (peg.4223) or (peg.4224)

tRNA processing
1. Uracil hydro-lyase (adding D-ribose 5-phosphate) (rxn00776), EC 4.2.1.70
   Uracil + ribose-5-phosphate <-> H2O + Pseudouridine 5'-phosphate  (cytosol)
   Genes: (peg.11 and peg.472) or (peg.1600 and peg.1765 and peg.2702 and peg.4759)

Succinate dehydrogenase
1. Succinate:(acceptor) oxidoreductase (rxn00288), EC 1.3.99.1
   FAD + Succinate <-> Fumarate + FADH2  (cytosol)
   Genes: (peg.1912 and peg.1913) or (peg.1912 and peg.4885) or (peg.1913 and peg.4886) or (peg.1914) or (peg.1915) or (peg.3749) or (peg.3750) or (peg.4885 and peg.4886) or (peg.4887) or (peg.4888)

Glyoxylate Synthesis
1. Isocitrate glyoxylate-lyase (rxn00336), EC 4.1.3.1
   Isocitrate <-> Succinate + Glyoxalate  (cytosol)
   Genes: peg.1959